OptFlux repository model yeast_7.6: Transport (part 5 of 6)
Organism: Saccharomyces cerevisiae S288C
1070 reactions and 204 genes.
The model file names no subsystems; reactions are grouped by the subsystem or pathway that their identifiers have in BiGG, VMH, KEGG or MetaCyc, so a group may be only a fragment of its pathway.

- 1-phosphatidyl-1D-myo-inositol 4-phosphate (1-16:1, 2-18:1) [cell envelope] <=> 1-phosphatidyl-1D-myo-inositol 4-phosphate (1-16:1, 2-18:1) [cytoplasm]. 1-phosphatidyl-1D-myo-inositol 4-phosphate (1-16:1, 2-18:1) transport, cell envelope-cytoplasm, no gene assigned.
- 1-phosphatidyl-1D-myo-inositol 4-phosphate (1-18:0, 2-18:1) [cell envelope] <=> 1-phosphatidyl-1D-myo-inositol 4-phosphate (1-18:0, 2-18:1) [cytoplasm]. 1-phosphatidyl-1D-myo-inositol 4-phosphate (1-18:0, 2-18:1) transport, cell envelope-cytoplasm, no gene assigned.
- 1-phosphatidyl-1D-myo-inositol 4-phosphate (1-18:1, 2-18:1) [cell envelope] <=> 1-phosphatidyl-1D-myo-inositol 4-phosphate (1-18:1, 2-18:1) [cytoplasm]. 1-phosphatidyl-1D-myo-inositol 4-phosphate (1-18:1, 2-18:1) transport, cell envelope-cytoplasm, no gene assigned.
- diglyceride (1-16:0, 2-16:1) [nucleus] <=> diglyceride (1-16:0, 2-16:1) [cytoplasm]. diglyceride (1-16:0, 2-16:1) transport, nucleus-cytoplasm, no gene assigned.
- diglyceride (1-16:0, 2-16:1) [cytoplasm] <=> diglyceride (1-16:0, 2-16:1) [endoplasmic reticulum membrane]. diglyceride (1-16:0, 2-16:1) transport, cytoplasm-ER membrane, no gene assigned.
- diglyceride (1-16:0, 2-16:1) [cytoplasm] <=> diglyceride (1-16:0, 2-16:1) [lipid particle]. diglyceride (1-16:0, 2-16:1) transport, cytoplasm-lipid particle, no gene assigned.
- diglyceride (1-16:0, 2-16:1) [mitochondrial membrane] <=> diglyceride (1-16:0, 2-16:1) [cytoplasm]. diglyceride (1-16:0, 2-16:1) transport, mitochondrial membrane-cytoplasm, no gene assigned.
- diglyceride (1-16:1, 2-16:1) [nucleus] <=> diglyceride (1-16:1, 2-16:1) [cytoplasm]. diglyceride (1-16:1, 2-16:1) transport, nucleus-cytoplasm, no gene assigned.
- diglyceride (1-16:1, 2-16:1) [cytoplasm] <=> diglyceride (1-16:1, 2-16:1) [endoplasmic reticulum membrane]. diglyceride (1-16:1, 2-16:1) transport, cytoplasm-ER membrane, no gene assigned.
- diglyceride (1-16:1, 2-16:1) [cytoplasm] <=> diglyceride (1-16:1, 2-16:1) [lipid particle]. diglyceride (1-16:1, 2-16:1) transport, cytoplasm-lipid particle, no gene assigned.
- diglyceride (1-16:1, 2-16:1) [mitochondrial membrane] <=> diglyceride (1-16:1, 2-16:1) [cytoplasm]. diglyceride (1-16:1, 2-16:1) transport, mitochondrial membrane-cytoplasm, no gene assigned.
- diglyceride (1-18:0, 2-16:1) [nucleus] <=> diglyceride (1-18:0, 2-16:1) [cytoplasm]. diglyceride (1-18:0, 2-16:1) transport, nucleus-cytoplasm, no gene assigned.
- diglyceride (1-18:0, 2-16:1) [cytoplasm] <=> diglyceride (1-18:0, 2-16:1) [endoplasmic reticulum membrane]. diglyceride (1-18:0, 2-16:1) transport, cytoplasm-ER membrane, no gene assigned.
- diglyceride (1-18:0, 2-16:1) [cytoplasm] <=> diglyceride (1-18:0, 2-16:1) [lipid particle]. diglyceride (1-18:0, 2-16:1) transport, cytoplasm-lipid particle, no gene assigned.
- diglyceride (1-18:0, 2-16:1) [mitochondrial membrane] <=> diglyceride (1-18:0, 2-16:1) [cytoplasm]. diglyceride (1-18:0, 2-16:1) transport, mitochondrial membrane-cytoplasm, no gene assigned.
- diglyceride (1-18:1, 2-16:1) [nucleus] <=> diglyceride (1-18:1, 2-16:1) [cytoplasm]. diglyceride (1-18:1, 2-16:1) transport, nucleus-cytoplasm, no gene assigned.
- diglyceride (1-18:1, 2-16:1) [cytoplasm] <=> diglyceride (1-18:1, 2-16:1) [endoplasmic reticulum membrane]. diglyceride (1-18:1, 2-16:1) transport, cytoplasm-ER membrane, no gene assigned.
- diglyceride (1-18:1, 2-16:1) [cytoplasm] <=> diglyceride (1-18:1, 2-16:1) [lipid particle]. diglyceride (1-18:1, 2-16:1) transport, cytoplasm-lipid particle, no gene assigned.
- diglyceride (1-18:1, 2-16:1) [mitochondrial membrane] <=> diglyceride (1-18:1, 2-16:1) [cytoplasm]. diglyceride (1-18:1, 2-16:1) transport, mitochondrial membrane-cytoplasm, no gene assigned.
- diglyceride (1-16:0, 2-18:1) [nucleus] <=> diglyceride (1-16:0, 2-18:1) [cytoplasm]. diglyceride (1-16:0, 2-18:1) transport, nucleus-cytoplasm, no gene assigned.
- diglyceride (1-16:0, 2-18:1) [cytoplasm] <=> diglyceride (1-16:0, 2-18:1) [endoplasmic reticulum membrane]. diglyceride (1-16:0, 2-18:1) transport, cytoplasm-ER membrane, no gene assigned.
- diglyceride (1-16:0, 2-18:1) [cytoplasm] <=> diglyceride (1-16:0, 2-18:1) [lipid particle]. diglyceride (1-16:0, 2-18:1) transport, cytoplasm-lipid particle, no gene assigned.
- diglyceride (1-16:0, 2-18:1) [mitochondrial membrane] <=> diglyceride (1-16:0, 2-18:1) [cytoplasm]. diglyceride (1-16:0, 2-18:1) transport, mitochondrial membrane-cytoplasm, no gene assigned.
- diglyceride (1-16:1, 2-18:1) [nucleus] <=> diglyceride (1-16:1, 2-18:1) [cytoplasm]. diglyceride (1-16:1, 2-18:1) transport, nucleus-cytoplasm, no gene assigned.
- diglyceride (1-16:1, 2-18:1) [cytoplasm] <=> diglyceride (1-16:1, 2-18:1) [endoplasmic reticulum membrane]. diglyceride (1-16:1, 2-18:1) transport, cytoplasm-ER membrane, no gene assigned.
- diglyceride (1-16:1, 2-18:1) [cytoplasm] <=> diglyceride (1-16:1, 2-18:1) [lipid particle]. diglyceride (1-16:1, 2-18:1) transport, cytoplasm-lipid particle, no gene assigned.
- diglyceride (1-16:1, 2-18:1) [mitochondrial membrane] <=> diglyceride (1-16:1, 2-18:1) [cytoplasm]. diglyceride (1-16:1, 2-18:1) transport, mitochondrial membrane-cytoplasm, no gene assigned.
- diglyceride (1-18:0, 2-18:1) [nucleus] <=> diglyceride (1-18:0, 2-18:1) [cytoplasm]. diglyceride (1-18:0, 2-18:1) transport, nucleus-cytoplasm, no gene assigned.
- diglyceride (1-18:0, 2-18:1) [cytoplasm] <=> diglyceride (1-18:0, 2-18:1) [endoplasmic reticulum membrane]. diglyceride (1-18:0, 2-18:1) transport, cytoplasm-ER membrane, no gene assigned.
- diglyceride (1-18:0, 2-18:1) [cytoplasm] <=> diglyceride (1-18:0, 2-18:1) [lipid particle]. diglyceride (1-18:0, 2-18:1) transport, cytoplasm-lipid particle, no gene assigned.
- diglyceride (1-18:1, 2-18:1) [nucleus] <=> diglyceride (1-18:1, 2-18:1) [cytoplasm]. diglyceride (1-18:1, 2-18:1) transport, nucleus-cytoplasm, no gene assigned.
- diglyceride (1-18:1, 2-18:1) [cytoplasm] <=> diglyceride (1-18:1, 2-18:1) [endoplasmic reticulum membrane]. diglyceride (1-18:1, 2-18:1) transport, cytoplasm-ER membrane, no gene assigned.
- diglyceride (1-18:1, 2-18:1) [cytoplasm] <=> diglyceride (1-18:1, 2-18:1) [lipid particle]. diglyceride (1-18:1, 2-18:1) transport, cytoplasm-lipid particle, no gene assigned.
- H2O [cytoplasm] <=> H2O [vacuolar membrane]. H2O transport, cytoplasm-vacuolar membrane, no gene assigned.
- phosphate [cytoplasm] <=> phosphate [vacuolar membrane]. phosphate transport, cytoplasm-vacuolar membrane, no gene assigned.
- H+ [cytoplasm] <=> H+ [vacuolar membrane]. H+ transport, cytoplasm-vacuolar membrane, no gene assigned.
- ATP [cytoplasm] <=> ATP [vacuolar membrane]. ATP transport, cytoplasm-vacuolar membrane, no gene assigned.
- ADP [cytoplasm] <=> ADP [vacuolar membrane]. ADP transport, cytoplasm-vacuolar membrane, no gene assigned.
- carbon dioxide [cytoplasm] <=> carbon dioxide [vacuolar membrane]. carbon dioxide transport, cytoplasm-vacuolar membrane, no gene assigned.
- 1-phosphatidyl-1D-myo-inositol 3,5-bisphosphate (1-16:0, 2-16:1) [vacuolar membrane] <=> 1-phosphatidyl-1D-myo-inositol 3,5-bisphosphate (1-16:0, 2-16:1) [cytoplasm]. 1-phosphatidyl-1D-myo-inositol 3,5-bisphosphate (1-16:0, 2-16:1) transport, vacuolar membrane-cytoplasm, no gene assigned.
- 1-phosphatidyl-1D-myo-inositol 3,5-bisphosphate (1-16:1, 2-16:1) [vacuolar membrane] <=> 1-phosphatidyl-1D-myo-inositol 3,5-bisphosphate (1-16:1, 2-16:1) [cytoplasm]. 1-phosphatidyl-1D-myo-inositol 3,5-bisphosphate (1-16:1, 2-16:1) transport, vacuolar membrane-cytoplasm, no gene assigned.
- 1-phosphatidyl-1D-myo-inositol 3,5-bisphosphate (1-18:0, 2-16:1) [vacuolar membrane] <=> 1-phosphatidyl-1D-myo-inositol 3,5-bisphosphate (1-18:0, 2-16:1) [cytoplasm]. 1-phosphatidyl-1D-myo-inositol 3,5-bisphosphate (1-18:0, 2-16:1) transport, vacuolar membrane-cytoplasm, no gene assigned.
- 1-phosphatidyl-1D-myo-inositol 3,5-bisphosphate (1-18:1, 2-16:1) [vacuolar membrane] <=> 1-phosphatidyl-1D-myo-inositol 3,5-bisphosphate (1-18:1, 2-16:1) [cytoplasm]. 1-phosphatidyl-1D-myo-inositol 3,5-bisphosphate (1-18:1, 2-16:1) transport, vacuolar membrane-cytoplasm, no gene assigned.
- 1-phosphatidyl-1D-myo-inositol 3,5-bisphosphate (1-16:0, 2-18:1) [vacuolar membrane] <=> 1-phosphatidyl-1D-myo-inositol 3,5-bisphosphate (1-16:0, 2-18:1) [cytoplasm]. 1-phosphatidyl-1D-myo-inositol 3,5-bisphosphate (1-16:0, 2-18:1) transport, vacuolar membrane-cytoplasm, no gene assigned.
- 1-phosphatidyl-1D-myo-inositol 3,5-bisphosphate (1-16:1, 2-18:1) [vacuolar membrane] <=> 1-phosphatidyl-1D-myo-inositol 3,5-bisphosphate (1-16:1, 2-18:1) [cytoplasm]. 1-phosphatidyl-1D-myo-inositol 3,5-bisphosphate (1-16:1, 2-18:1) transport, vacuolar membrane-cytoplasm, no gene assigned.
- 1-phosphatidyl-1D-myo-inositol 3,5-bisphosphate (1-18:0, 2-18:1) [vacuolar membrane] <=> 1-phosphatidyl-1D-myo-inositol 3,5-bisphosphate (1-18:0, 2-18:1) [cytoplasm]. 1-phosphatidyl-1D-myo-inositol 3,5-bisphosphate (1-18:0, 2-18:1) transport, vacuolar membrane-cytoplasm, no gene assigned.
- 1-phosphatidyl-1D-myo-inositol 3,5-bisphosphate (1-18:1, 2-18:1) [vacuolar membrane] <=> 1-phosphatidyl-1D-myo-inositol 3,5-bisphosphate (1-18:1, 2-18:1) [cytoplasm]. 1-phosphatidyl-1D-myo-inositol 3,5-bisphosphate (1-18:1, 2-18:1) transport, vacuolar membrane-cytoplasm, no gene assigned.
- H2O [cytoplasm] <=> H2O [Golgi membrane]. H2O transport, cytoplasm-Golgi membrane, no gene assigned.
- phosphate [cytoplasm] <=> phosphate [Golgi membrane]. phosphate transport, cytoplasm-Golgi membrane, no gene assigned.
- H+ [cytoplasm] <=> H+ [Golgi membrane]. H+ transport, cytoplasm-Golgi membrane, no gene assigned.
- carbon dioxide [cytoplasm] <=> carbon dioxide [Golgi membrane]. carbon dioxide transport, cytoplasm-Golgi membrane, no gene assigned.
- ATP [cytoplasm] <=> ATP [Golgi membrane]. ATP transport, cytoplasm-Golgi membrane, no gene assigned.
- ADP [cytoplasm] <=> ADP [Golgi membrane]. ADP transport, cytoplasm-Golgi membrane, no gene assigned.
- H2O [cytoplasm] <=> H2O [mitochondrial membrane]. H2O transport, cytoplasm-mitochondrial membrane, no gene assigned.
- carbon dioxide [cytoplasm] <=> carbon dioxide [mitochondrial membrane]. carbon dioxide transport, cytoplasm-mitochondrial membrane, no gene assigned.
- palmitoleoyl-CoA [cytoplasm] <=> palmitoleoyl-CoA [mitochondrial membrane]. palmitoleoyl-CoA transport, cytoplasm-mitochondrial membrane, no gene assigned.
- oleoyl-CoA [cytoplasm] <=> oleoyl-CoA [mitochondrial membrane]. oleoyl-CoA transport, cytoplasm-mitochondrial membrane, no gene assigned.
- coenzyme A [mitochondrial membrane] <=> coenzyme A [cytoplasm]. coenzyme A transport, mitochondrial membrane-cytoplasm, no gene assigned.
- triglyceride (1-16:0, 2-16:1, 3-16:0) [endoplasmic reticulum membrane] <=> triglyceride (1-16:0, 2-16:1, 3-16:0) [lipid particle]. TAG (1-16:0, 2-16:1, 3-16:0) transport, ER membrane-lipid particle, no gene assigned.
- triglyceride (1-16:0, 2-16:1, 3-16:1) [endoplasmic reticulum membrane] <=> triglyceride (1-16:0, 2-16:1, 3-16:1) [lipid particle]. TAG (1-16:0, 2-16:1, 3-16:1) transport, ER membrane-lipid particle, no gene assigned.
- triglyceride (1-16:0, 2-16:1, 3-18:0) [endoplasmic reticulum membrane] <=> triglyceride (1-16:0, 2-16:1, 3-18:0) [lipid particle]. TAG (1-16:0, 2-16:1, 3-18:0) transport, ER membrane-lipid particle, no gene assigned.
- triglyceride (1-16:0, 2-16:1, 3-18:1) [endoplasmic reticulum membrane] <=> triglyceride (1-16:0, 2-16:1, 3-18:1) [lipid particle]. TAG (1-16:0, 2-16:1, 3-18:1) transport, ER membrane-lipid particle, no gene assigned.
- triglyceride (1-16:1, 2-16:1, 3-16:0) [endoplasmic reticulum membrane] <=> triglyceride (1-16:1, 2-16:1, 3-16:0) [lipid particle]. TAG (1-16:1, 2-16:1, 3-16:0) transport, ER membrane-lipid particle, no gene assigned.
- triglyceride (1-16:1, 2-16:1, 3-16:1) [endoplasmic reticulum membrane] <=> triglyceride (1-16:1, 2-16:1, 3-16:1) [lipid particle]. TAG (1-16:1, 2-16:1, 3-16:1) transport, ER membrane-lipid particle, no gene assigned.
- triglyceride (1-16:1, 2-16:1, 3-18:0) [endoplasmic reticulum membrane] <=> triglyceride (1-16:1, 2-16:1, 3-18:0) [lipid particle]. TAG (1-16:1, 2-16:1, 3-18:0) transport, ER membrane-lipid particle, no gene assigned.
- triglyceride (1-16:1, 2-16:1, 3-18:1) [endoplasmic reticulum membrane] <=> triglyceride (1-16:1, 2-16:1, 3-18:1) [lipid particle]. TAG (1-16:1, 2-16:1, 3-18:1) transport, ER membrane-lipid particle, no gene assigned.
- triglyceride (1-18:0, 2-16:1, 3-16:0) [endoplasmic reticulum membrane] <=> triglyceride (1-18:0, 2-16:1, 3-16:0) [lipid particle]. TAG (1-18:0, 2-16:1, 3-16:0) transport, ER membrane-lipid particle, no gene assigned.
- triglyceride (1-18:0, 2-16:1, 3-16:1) [endoplasmic reticulum membrane] <=> triglyceride (1-18:0, 2-16:1, 3-16:1) [lipid particle]. TAG (1-18:0, 2-16:1, 3-16:1) transport, ER membrane-lipid particle, no gene assigned.
- triglyceride (1-18:0, 2-16:1, 3-18:0) [endoplasmic reticulum membrane] <=> triglyceride (1-18:0, 2-16:1, 3-18:0) [lipid particle]. TAG (1-18:0, 2-16:1, 3-18:0) transport, ER membrane-lipid particle, no gene assigned.
- triglyceride (1-18:0, 2-16:1, 3-18:1) [endoplasmic reticulum membrane] <=> triglyceride (1-18:0, 2-16:1, 3-18:1) [lipid particle]. TAG (1-18:0, 2-16:1, 3-18:1) transport, ER membrane-lipid particle, no gene assigned.
- triglyceride (1-18:1, 2-16:1, 3-16:0) [endoplasmic reticulum membrane] <=> triglyceride (1-18:1, 2-16:1, 3-16:0) [lipid particle]. TAG (1-18:1, 2-16:1, 3-16:0) transport, ER membrane-lipid particle, no gene assigned.
- triglyceride (1-18:1, 2-16:1, 3-16:1) [endoplasmic reticulum membrane] <=> triglyceride (1-18:1, 2-16:1, 3-16:1) [lipid particle]. TAG (1-18:1, 2-16:1, 3-16:1) transport, ER membrane-lipid particle, no gene assigned.
- triglyceride (1-18:1, 2-16:1, 3-18:0) [endoplasmic reticulum membrane] <=> triglyceride (1-18:1, 2-16:1, 3-18:0) [lipid particle]. TAG (1-18:1, 2-16:1, 3-18:0) transport, ER membrane-lipid particle, no gene assigned.
- triglyceride (1-18:1, 2-16:1, 3-18:1) [endoplasmic reticulum membrane] <=> triglyceride (1-18:1, 2-16:1, 3-18:1) [lipid particle]. TAG (1-18:1, 2-16:1, 3-18:1) transport, ER membrane-lipid particle, no gene assigned.
- triglyceride (1-16:0, 2-18:1, 3-16:0) [endoplasmic reticulum membrane] <=> triglyceride (1-16:0, 2-18:1, 3-16:0) [lipid particle]. TAG (1-16:0, 2-18:1, 3-16:0) transport, ER membrane-lipid particle, no gene assigned.
- triglyceride (1-16:0, 2-18:1, 3-16:1) [endoplasmic reticulum membrane] <=> triglyceride (1-16:0, 2-18:1, 3-16:1) [lipid particle]. TAG (1-16:0, 2-18:1, 3-16:1) transport, ER membrane-lipid particle, no gene assigned.
- triglyceride (1-16:0, 2-18:1, 3-18:0) [endoplasmic reticulum membrane] <=> triglyceride (1-16:0, 2-18:1, 3-18:0) [lipid particle]. TAG (1-16:0, 2-18:1, 3-18:0) transport, ER membrane-lipid particle, no gene assigned.
- triglyceride (1-16:0, 2-18:1, 3-18:1) [endoplasmic reticulum membrane] <=> triglyceride (1-16:0, 2-18:1, 3-18:1) [lipid particle]. TAG (1-16:0, 2-18:1, 3-18:1) transport, ER membrane-lipid particle, no gene assigned.
- triglyceride (1-16:1, 2-18:1, 3-16:0) [endoplasmic reticulum membrane] <=> triglyceride (1-16:1, 2-18:1, 3-16:0) [lipid particle]. TAG (1-16:1, 2-18:1, 3-16:0) transport, ER membrane-lipid particle, no gene assigned.
- triglyceride (1-16:1, 2-18:1, 3-16:1) [endoplasmic reticulum membrane] <=> triglyceride (1-16:1, 2-18:1, 3-16:1) [lipid particle]. TAG (1-16:1, 2-18:1, 3-16:1) transport, ER membrane-lipid particle, no gene assigned.
- triglyceride (1-16:1, 2-18:1, 3-18:0) [endoplasmic reticulum membrane] <=> triglyceride (1-16:1, 2-18:1, 3-18:0) [lipid particle]. TAG (1-16:1, 2-18:1, 3-18:0) transport, ER membrane-lipid particle, no gene assigned.
- triglyceride (1-16:1, 2-18:1, 3-18:1) [endoplasmic reticulum membrane] <=> triglyceride (1-16:1, 2-18:1, 3-18:1) [lipid particle]. TAG (1-16:1, 2-18:1, 3-18:1) transport, ER membrane-lipid particle, no gene assigned.
- triglyceride (1-18:0, 2-18:1, 3-16:0) [endoplasmic reticulum membrane] <=> triglyceride (1-18:0, 2-18:1, 3-16:0) [lipid particle]. TAG (1-18:0, 2-18:1, 3-16:0) transport, ER membrane-lipid particle, no gene assigned.
- triglyceride (1-18:0, 2-18:1, 3-16:1) [endoplasmic reticulum membrane] <=> triglyceride (1-18:0, 2-18:1, 3-16:1) [lipid particle]. TAG (1-18:0, 2-18:1, 3-16:1) transport, ER membrane-lipid particle, no gene assigned.
- triglyceride (1-18:0, 2-18:1, 3-18:0) [endoplasmic reticulum membrane] <=> triglyceride (1-18:0, 2-18:1, 3-18:0) [lipid particle]. TAG (1-18:0, 2-18:1, 3-18:0) transport, ER membrane-lipid particle, no gene assigned.
- triglyceride (1-18:0, 2-18:1, 3-18:1) [endoplasmic reticulum membrane] <=> triglyceride (1-18:0, 2-18:1, 3-18:1) [lipid particle]. TAG (1-18:0, 2-18:1, 3-18:1) transport, ER membrane-lipid particle, no gene assigned.
- triglyceride (1-18:1, 2-18:1, 3-16:0) [endoplasmic reticulum membrane] <=> triglyceride (1-18:1, 2-18:1, 3-16:0) [lipid particle]. TAG (1-18:1, 2-18:1, 3-16:0) transport, ER membrane-lipid particle, no gene assigned.
- triglyceride (1-18:1, 2-18:1, 3-16:1) [endoplasmic reticulum membrane] <=> triglyceride (1-18:1, 2-18:1, 3-16:1) [lipid particle]. TAG (1-18:1, 2-18:1, 3-16:1) transport, ER membrane-lipid particle, no gene assigned.
- triglyceride (1-18:1, 2-18:1, 3-18:0) [endoplasmic reticulum membrane] <=> triglyceride (1-18:1, 2-18:1, 3-18:0) [lipid particle]. TAG (1-18:1, 2-18:1, 3-18:0) transport, ER membrane-lipid particle, no gene assigned.
- triglyceride (1-18:1, 2-18:1, 3-18:1) [endoplasmic reticulum membrane] <=> triglyceride (1-18:1, 2-18:1, 3-18:1) [lipid particle]. TAG (1-18:1, 2-18:1, 3-18:1) transport, ER membrane-lipid particle, no gene assigned.
- ergosteryl palmitoleate [endoplasmic reticulum membrane] <=> ergosteryl palmitoleate [lipid particle]. ergosteryl palmitoleate transport, ER membrane-lipid particle, no gene assigned.
- ergosteryl oleate [endoplasmic reticulum membrane] <=> ergosteryl oleate [lipid particle]. ergosteryl oleate transport, ER membrane-lipid particle, no gene assigned.
- episteryl palmitoleate [endoplasmic reticulum membrane] <=> episteryl palmitoleate [lipid particle]. episteryl palmitoleate transport, ER membrane-lipid particle, no gene assigned.
- episteryl oleate [endoplasmic reticulum membrane] <=> episteryl oleate [lipid particle]. episteryl oleate transport, ER membrane-lipid particle, no gene assigned.
- fecosteryl palmitoleate [endoplasmic reticulum membrane] <=> fecosteryl palmitoleate [lipid particle]. fecosteryl palmitoleate transport, ER membrane-lipid particle, no gene assigned.
- fecosteryl oleate [endoplasmic reticulum membrane] <=> fecosteryl oleate [lipid particle]. fecosteryl oleate transport, ER membrane-lipid particle, no gene assigned.
- lanosteryl palmitoleate [endoplasmic reticulum membrane] <=> lanosteryl palmitoleate [lipid particle]. lanosteryl palmitoleate transport, ER membrane-lipid particle, no gene assigned.
- lanosteryl oleate [endoplasmic reticulum membrane] <=> lanosteryl oleate [lipid particle]. lanosteryl oleate transport, ER membrane-lipid particle, no gene assigned.
- zymosteryl palmitoleate [endoplasmic reticulum membrane] <=> zymosteryl palmitoleate [lipid particle]. zymosteryl palmitoleate transport, ER membrane-lipid particle, no gene assigned.
- zymosteryl oleate [endoplasmic reticulum membrane] <=> zymosteryl oleate [lipid particle]. zymosteryl oleate transport, ER membrane-lipid particle, no gene assigned.
- phosphatidylcholine (1-16:0, 2-16:1) [endoplasmic reticulum membrane] <=> phosphatidylcholine (1-16:0, 2-16:1) [lipid particle]. phosphatidylcholine (1-16:0, 2-16:1) transport, ER membrane-lipid particle, no gene assigned.
- phosphatidylcholine (1-16:1, 2-16:1) [endoplasmic reticulum membrane] <=> phosphatidylcholine (1-16:1, 2-16:1) [lipid particle]. phosphatidylcholine (1-16:1, 2-16:1) transport, ER membrane-lipid particle, no gene assigned.
- phosphatidylcholine (1-18:0, 2-16:1) [endoplasmic reticulum membrane] <=> phosphatidylcholine (1-18:0, 2-16:1) [lipid particle]. phosphatidylcholine (1-18:0, 2-16:1) transport, ER membrane-lipid particle, no gene assigned.
- phosphatidylcholine (1-18:1, 2-16:1) [endoplasmic reticulum membrane] <=> phosphatidylcholine (1-18:1, 2-16:1) [lipid particle]. phosphatidylcholine (1-18:1, 2-16:1) transport, ER membrane-lipid particle, no gene assigned.
- phosphatidylcholine (1-16:0, 2-18:1) [endoplasmic reticulum membrane] <=> phosphatidylcholine (1-16:0, 2-18:1) [lipid particle]. phosphatidylcholine (1-16:0, 2-18:1) transport, ER membrane-lipid particle, no gene assigned.
- phosphatidylcholine (1-16:1, 2-18:1) [endoplasmic reticulum membrane] <=> phosphatidylcholine (1-16:1, 2-18:1) [lipid particle]. phosphatidylcholine (1-16:1, 2-18:1) transport, ER membrane-lipid particle, no gene assigned.
- phosphatidylcholine (1-18:0, 2-18:1) [endoplasmic reticulum membrane] <=> phosphatidylcholine (1-18:0, 2-18:1) [lipid particle]. phosphatidylcholine (1-18:0, 2-18:1) transport, ER membrane-lipid particle, no gene assigned.
- phosphatidylcholine (1-18:1, 2-18:1) [endoplasmic reticulum membrane] <=> phosphatidylcholine (1-18:1, 2-18:1) [lipid particle]. phosphatidylcholine (1-18:1, 2-18:1) transport, ER membrane-lipid particle, no gene assigned.
- 1-acylglycerophosphocholine (16:0) [endoplasmic reticulum membrane] <=> 1-acylglycerophosphocholine (16:0) [lipid particle]. 1-acylglycerophosphocholine (16:0) transport, ER membrane-lipid particle, no gene assigned.
- 1-acylglycerophosphocholine (16:1) [endoplasmic reticulum membrane] <=> 1-acylglycerophosphocholine (16:1) [lipid particle]. 1-acylglycerophosphocholine (16:1) transport, ER membrane-lipid particle, no gene assigned.
- 1-acylglycerophosphocholine (18:0) [endoplasmic reticulum membrane] <=> 1-acylglycerophosphocholine (18:0) [lipid particle]. 1-acylglycerophosphocholine (18:0) transport, ER membrane-lipid particle, no gene assigned.
- 1-acylglycerophosphocholine (18:1) [endoplasmic reticulum membrane] <=> 1-acylglycerophosphocholine (18:1) [lipid particle]. 1-acylglycerophosphocholine (18:1) transport, ER membrane-lipid particle, no gene assigned.
- 1-acylglycerophosphoethanolamine (16:0) [endoplasmic reticulum membrane] <=> 1-acylglycerophosphoethanolamine (16:0) [lipid particle]. 1-acylglycerophosphoethanolamine (16:0) transport, ER membrane-lipid particle, no gene assigned.
- 1-acylglycerophosphoethanolamine (16:1) [endoplasmic reticulum membrane] <=> 1-acylglycerophosphoethanolamine (16:1) [lipid particle]. 1-acylglycerophosphoethanolamine (16:1) transport, ER membrane-lipid particle, no gene assigned.
- 1-acylglycerophosphoethanolamine (18:0) [endoplasmic reticulum membrane] <=> 1-acylglycerophosphoethanolamine (18:0) [lipid particle]. 1-acylglycerophosphoethanolamine (18:0) transport, ER membrane-lipid particle, no gene assigned.
- 1-acylglycerophosphoethanolamine (18:1) [endoplasmic reticulum membrane] <=> 1-acylglycerophosphoethanolamine (18:1) [lipid particle]. 1-acylglycerophosphoethanolamine (18:1) transport, ER membrane-lipid particle, no gene assigned.
- phosphatidate (1-16:0, 2-18:1) [lipid particle] <=> phosphatidate (1-16:0, 2-18:1) [endoplasmic reticulum membrane]. phosphatidate (1-16:0, 2-18:1) transport, lipid particle-ER membrane, no gene assigned.
- phosphatidate (1-16:0, 2-18:1) [endoplasmic reticulum membrane] <=> phosphatidate (1-16:0, 2-18:1) [mitochondrial membrane]. phosphatidate (1-16:0, 2-18:1) transport, ER membrane-mitochondrial membrane, no gene assigned.
- phosphatidate (1-16:0, 2-18:1) [endoplasmic reticulum membrane] <=> phosphatidate (1-16:0, 2-18:1) [Golgi membrane]. phosphatidate (1-16:0, 2-18:1) transport, ER membrane-Golgi membrane, no gene assigned.
- phosphatidate (1-16:0, 2-18:1) [endoplasmic reticulum membrane] <=> phosphatidate (1-16:0, 2-18:1) [vacuolar membrane]. phosphatidate (1-16:0, 2-18:1) transport, ER membrane-vacuolar membrane, no gene assigned.
- phosphatidate (1-16:0, 2-18:1) [cell envelope] <=> phosphatidate (1-16:0, 2-18:1) [endoplasmic reticulum membrane]. phosphatidate (1-16:0, 2-18:1) transport, cell envelope-ER membrane, no gene assigned.
- phosphatidate (1-16:1, 2-18:1) [lipid particle] <=> phosphatidate (1-16:1, 2-18:1) [endoplasmic reticulum membrane]. phosphatidate (1-16:1, 2-18:1) transport, lipid particle-ER membrane, no gene assigned.
- phosphatidate (1-16:1, 2-18:1) [endoplasmic reticulum membrane] <=> phosphatidate (1-16:1, 2-18:1) [mitochondrial membrane]. phosphatidate (1-16:1, 2-18:1) transport, ER membrane-mitochondrial membrane, no gene assigned.
- phosphatidate (1-16:1, 2-18:1) [endoplasmic reticulum membrane] <=> phosphatidate (1-16:1, 2-18:1) [Golgi membrane]. phosphatidate (1-16:1, 2-18:1) transport, ER membrane-Golgi membrane, no gene assigned.
- phosphatidate (1-16:1, 2-18:1) [endoplasmic reticulum membrane] <=> phosphatidate (1-16:1, 2-18:1) [vacuolar membrane]. phosphatidate (1-16:1, 2-18:1) transport, ER membrane-vacuolar membrane, no gene assigned.
- phosphatidate (1-16:1, 2-18:1) [cell envelope] <=> phosphatidate (1-16:1, 2-18:1) [endoplasmic reticulum membrane]. phosphatidate (1-16:1, 2-18:1) transport, cell envelope-ER membrane, no gene assigned.
- phosphatidate (1-18:0, 2-18:1) [lipid particle] <=> phosphatidate (1-18:0, 2-18:1) [endoplasmic reticulum membrane]. phosphatidate (1-18:0, 2-18:1) transport, lipid particle-ER membrane, no gene assigned.
- phosphatidate (1-18:0, 2-18:1) [endoplasmic reticulum membrane] <=> phosphatidate (1-18:0, 2-18:1) [Golgi membrane]. phosphatidate (1-18:0, 2-18:1) transport, ER membrane-Golgi membrane, no gene assigned.
- phosphatidate (1-18:0, 2-18:1) [endoplasmic reticulum membrane] <=> phosphatidate (1-18:0, 2-18:1) [vacuolar membrane]. phosphatidate (1-18:0, 2-18:1) transport, ER membrane-vacuolar membrane, no gene assigned.
- phosphatidate (1-18:0, 2-18:1) [cell envelope] <=> phosphatidate (1-18:0, 2-18:1) [endoplasmic reticulum membrane]. phosphatidate (1-18:0, 2-18:1) transport, cell envelope-ER membrane, no gene assigned.
- phosphatidate (1-18:1, 2-18:1) [lipid particle] <=> phosphatidate (1-18:1, 2-18:1) [endoplasmic reticulum membrane]. phosphatidate (1-18:1, 2-18:1) transport, lipid particle-ER membrane, no gene assigned.
- phosphatidate (1-18:1, 2-18:1) [endoplasmic reticulum membrane] <=> phosphatidate (1-18:1, 2-18:1) [Golgi membrane]. phosphatidate (1-18:1, 2-18:1) transport, ER membrane-Golgi membrane, no gene assigned.
- phosphatidate (1-18:1, 2-18:1) [endoplasmic reticulum membrane] <=> phosphatidate (1-18:1, 2-18:1) [vacuolar membrane]. phosphatidate (1-18:1, 2-18:1) transport, ER membrane-vacuolar membrane, no gene assigned.
- phosphatidate (1-18:1, 2-18:1) [cell envelope] <=> phosphatidate (1-18:1, 2-18:1) [endoplasmic reticulum membrane]. phosphatidate (1-18:1, 2-18:1) transport, cell envelope-ER membrane, no gene assigned.
- phosphatidyl-L-serine (1-16:0, 2-16:1) [endoplasmic reticulum membrane] <=> phosphatidyl-L-serine (1-16:0, 2-16:1) [mitochondrial membrane]. phosphatidyl-L-serine (1-16:0, 2-16:1) transport, ER membrane-mitochondrial membrane, no gene assigned.
- phosphatidyl-L-serine (1-16:1, 2-16:1) [endoplasmic reticulum membrane] <=> phosphatidyl-L-serine (1-16:1, 2-16:1) [mitochondrial membrane]. phosphatidyl-L-serine (1-16:1, 2-16:1) transport, ER membrane-mitochondrial membrane, no gene assigned.
- phosphatidyl-L-serine (1-18:0, 2-16:1) [endoplasmic reticulum membrane] <=> phosphatidyl-L-serine (1-18:0, 2-16:1) [mitochondrial membrane]. phosphatidyl-L-serine (1-18:0, 2-16:1) transport, ER membrane-mitochondrial membrane, no gene assigned.
- phosphatidyl-L-serine (1-18:1, 2-16:1) [endoplasmic reticulum membrane] <=> phosphatidyl-L-serine (1-18:1, 2-16:1) [mitochondrial membrane]. phosphatidyl-L-serine (1-18:1, 2-16:1) transport, ER membrane-mitochondrial membrane, no gene assigned.
- phosphatidyl-L-serine (1-16:0, 2-18:1) [endoplasmic reticulum membrane] <=> phosphatidyl-L-serine (1-16:0, 2-18:1) [mitochondrial membrane]. phosphatidyl-L-serine (1-16:0, 2-18:1) transport, ER membrane-mitochondrial membrane, no gene assigned.
- phosphatidyl-L-serine (1-16:1, 2-18:1) [endoplasmic reticulum membrane] <=> phosphatidyl-L-serine (1-16:1, 2-18:1) [mitochondrial membrane]. phosphatidyl-L-serine (1-16:1, 2-18:1) transport, ER membrane-mitochondrial membrane, no gene assigned.
- phosphatidyl-L-serine (1-18:0, 2-18:1) [endoplasmic reticulum membrane] <=> phosphatidyl-L-serine (1-18:0, 2-18:1) [mitochondrial membrane]. phosphatidyl-L-serine (1-18:0, 2-18:1) transport, ER membrane-mitochondrial membrane, no gene assigned.
- phosphatidyl-L-serine (1-18:1, 2-18:1) [endoplasmic reticulum membrane] <=> phosphatidyl-L-serine (1-18:1, 2-18:1) [mitochondrial membrane]. phosphatidyl-L-serine (1-18:1, 2-18:1) transport, ER membrane-mitochondrial membrane, no gene assigned.
- phosphatidylethanolamine (1-16:0, 2-16:1) [mitochondrial membrane] <=> phosphatidylethanolamine (1-16:0, 2-16:1) [endoplasmic reticulum membrane]. phosphatidylethanolamine (1-16:0, 2-16:1) transport, mitochondrial membrane-ER membrane, no gene assigned.
- phosphatidylethanolamine (1-16:0, 2-16:1) [endoplasmic reticulum membrane] <=> phosphatidylethanolamine (1-16:0, 2-16:1) [lipid particle]. phosphatidylethanolamine (1-16:0, 2-16:1) transport, ER membrane-lipid particle, no gene assigned.
- phosphatidylethanolamine (1-16:0, 2-16:1) [Golgi membrane] <=> phosphatidylethanolamine (1-16:0, 2-16:1) [endoplasmic reticulum membrane]. phosphatidylethanolamine (1-16:0, 2-16:1) transport, Golgi membrane-ER membrane, no gene assigned.
- phosphatidylethanolamine (1-16:0, 2-16:1) [vacuolar membrane] <=> phosphatidylethanolamine (1-16:0, 2-16:1) [endoplasmic reticulum membrane]. phosphatidylethanolamine (1-16:0, 2-16:1) transport, vacuolar membrane-ER membrane, no gene assigned.
- phosphatidylethanolamine (1-16:0, 2-16:1) [endoplasmic reticulum membrane] <=> phosphatidylethanolamine (1-16:0, 2-16:1) [cell envelope]. phosphatidylethanolamine (1-16:0, 2-16:1) transport, ER membrane-cell envelope, no gene assigned.
- phosphatidylethanolamine (1-16:1, 2-16:1) [mitochondrial membrane] <=> phosphatidylethanolamine (1-16:1, 2-16:1) [endoplasmic reticulum membrane]. phosphatidylethanolamine (1-16:1, 2-16:1) transport, mitochondrial membrane-ER membrane, no gene assigned.
- phosphatidylethanolamine (1-16:1, 2-16:1) [endoplasmic reticulum membrane] <=> phosphatidylethanolamine (1-16:1, 2-16:1) [lipid particle]. phosphatidylethanolamine (1-16:1, 2-16:1) transport, ER membrane-lipid particle, no gene assigned.
- phosphatidylethanolamine (1-16:1, 2-16:1) [Golgi membrane] <=> phosphatidylethanolamine (1-16:1, 2-16:1) [endoplasmic reticulum membrane]. phosphatidylethanolamine (1-16:1, 2-16:1) transport, Golgi membrane-ER membrane, no gene assigned.
- phosphatidylethanolamine (1-16:1, 2-16:1) [vacuolar membrane] <=> phosphatidylethanolamine (1-16:1, 2-16:1) [endoplasmic reticulum membrane]. phosphatidylethanolamine (1-16:1, 2-16:1) transport, vacuolar membrane-ER membrane, no gene assigned.
- phosphatidylethanolamine (1-16:1, 2-16:1) [endoplasmic reticulum membrane] <=> phosphatidylethanolamine (1-16:1, 2-16:1) [cell envelope]. phosphatidylethanolamine (1-16:1, 2-16:1) transport, ER membrane-cell envelope, no gene assigned.
- phosphatidylethanolamine (1-18:0, 2-16:1) [mitochondrial membrane] <=> phosphatidylethanolamine (1-18:0, 2-16:1) [endoplasmic reticulum membrane]. phosphatidylethanolamine (1-18:0, 2-16:1) transport, mitochondrial membrane-ER membrane, no gene assigned.
- phosphatidylethanolamine (1-18:0, 2-16:1) [endoplasmic reticulum membrane] <=> phosphatidylethanolamine (1-18:0, 2-16:1) [lipid particle]. phosphatidylethanolamine (1-18:0, 2-16:1) transport, ER membrane-lipid particle, no gene assigned.
- phosphatidylethanolamine (1-18:0, 2-16:1) [Golgi membrane] <=> phosphatidylethanolamine (1-18:0, 2-16:1) [endoplasmic reticulum membrane]. phosphatidylethanolamine (1-18:0, 2-16:1) transport, Golgi membrane-ER membrane, no gene assigned.
- phosphatidylethanolamine (1-18:0, 2-16:1) [vacuolar membrane] <=> phosphatidylethanolamine (1-18:0, 2-16:1) [endoplasmic reticulum membrane]. phosphatidylethanolamine (1-18:0, 2-16:1) transport, vacuolar membrane-ER membrane, no gene assigned.
- phosphatidylethanolamine (1-18:0, 2-16:1) [endoplasmic reticulum membrane] <=> phosphatidylethanolamine (1-18:0, 2-16:1) [cell envelope]. phosphatidylethanolamine (1-18:0, 2-16:1) transport, ER membrane-cell envelope, no gene assigned.
- phosphatidylethanolamine (1-18:1, 2-16:1) [mitochondrial membrane] <=> phosphatidylethanolamine (1-18:1, 2-16:1) [endoplasmic reticulum membrane]. phosphatidylethanolamine (1-18:1, 2-16:1) transport, mitochondrial membrane-ER membrane, no gene assigned.
- phosphatidylethanolamine (1-18:1, 2-16:1) [endoplasmic reticulum membrane] <=> phosphatidylethanolamine (1-18:1, 2-16:1) [lipid particle]. phosphatidylethanolamine (1-18:1, 2-16:1) transport, ER membrane-lipid particle, no gene assigned.
- phosphatidylethanolamine (1-18:1, 2-16:1) [Golgi membrane] <=> phosphatidylethanolamine (1-18:1, 2-16:1) [endoplasmic reticulum membrane]. phosphatidylethanolamine (1-18:1, 2-16:1) transport, Golgi membrane-ER membrane, no gene assigned.
- phosphatidylethanolamine (1-18:1, 2-16:1) [vacuolar membrane] <=> phosphatidylethanolamine (1-18:1, 2-16:1) [endoplasmic reticulum membrane]. phosphatidylethanolamine (1-18:1, 2-16:1) transport, vacuolar membrane-ER membrane, no gene assigned.
- phosphatidylethanolamine (1-18:1, 2-16:1) [endoplasmic reticulum membrane] <=> phosphatidylethanolamine (1-18:1, 2-16:1) [cell envelope]. phosphatidylethanolamine (1-18:1, 2-16:1) transport, ER membrane-cell envelope, no gene assigned.
- phosphatidylethanolamine (1-16:0, 2-18:1) [mitochondrial membrane] <=> phosphatidylethanolamine (1-16:0, 2-18:1) [endoplasmic reticulum membrane]. phosphatidylethanolamine (1-16:0, 2-18:1) transport, mitochondrial membrane-ER membrane, no gene assigned.
- phosphatidylethanolamine (1-16:0, 2-18:1) [endoplasmic reticulum membrane] <=> phosphatidylethanolamine (1-16:0, 2-18:1) [lipid particle]. phosphatidylethanolamine (1-16:0, 2-18:1) transport, ER membrane-lipid particle, no gene assigned.
- phosphatidylethanolamine (1-16:0, 2-18:1) [Golgi membrane] <=> phosphatidylethanolamine (1-16:0, 2-18:1) [endoplasmic reticulum membrane]. phosphatidylethanolamine (1-16:0, 2-18:1) transport, Golgi membrane-ER membrane, no gene assigned.